CoA synthesis in Clostridium bolteae 90A5
Subsystem of AGORA2 Clostridium bolteae 90A5, a genome-scale metabolic model of Clostridium bolteae 90A5, version 2.01. It holds 10 reactions and 20 genes.

1. acyl-carrier protein synthase (ACPS1), EC 2.7.8.7
   apoprotein + CoA -> acyl carrier protein + H+ + adenosine 3,5-bismonophosphate(4-)  (cytosol)
   Genes: HMPREF1095_RS11365 or (WP_002567779.1 or HMPREF1095_RS15565)

2. Pantothenate Kinase (PNTK), EC 2.7.1.33
   ATP + (R)-Pantothenate -> D-4-Phosphopantothenate + ADP + H+  (cytosol)
   Genes: HMPREF1095_RS12850

3. Phosphopantothenate-Cysteine Ligase (PPNCL3), EC 6.3.2.-, 6.3.2.5
   D-4-Phosphopantothenate + ATP + L-cysteine -> N-((R)-4-Phosphopantothenoyl)-L-cysteine + AMP + H+ + Diphosphate  (cytosol)
   Genes: HMPREF1095_RS12845

4. Phosphopantothenoylcysteine Decarboxylase (PPCDC), EC 4.1.1.36
   N-((R)-4-Phosphopantothenoyl)-L-cysteine + H+ -> CO2 + Pantetheine 4-phosphate  (cytosol)
   Genes: (HMPREF1095_RS12845 or WP_002567100.1) and HMPREF1095_RS12845

5. Phosphopantetheine Adenylyltransferase (Ec 2.7.7.3) (PTPAT)
   ATP + H+ + Pantetheine 4-phosphate -> Dephospho-CoA + Diphosphate  (cytosol)
   Genes: HMPREF1095_RS10645 or (HMPREF1095_RS18085 or WP_002568274.1)

6. Dephospho Coenzyme A Kinase (DPCOAK), EC 2.7.1.24
   ATP + Dephospho-CoA -> ADP + CoA + H+  (cytosol)
   Genes: HMPREF1095_RS09435 or WP_002564337.1

7. (R)-4-Phosphopantothenate:L-Cysteine Ligase Ec:6.3.2.5 (r0671)
   D-4-Phosphopantothenate + CTP + L-cysteine -> N-((R)-4-Phosphopantothenoyl)-L-cysteine + CMP + H+ + Diphosphate  (cytosol)
   Genes: HMPREF1095_RS12845

8. 2 dehydropantoate formaldehyde lyase 3 methyl 2 oxobutanoate forming (2DHPL)
   2-Dehydropantoate <-> 3-methyl-2-oxobutanoate + formaldehyde  (cytosol)
   Genes: HMPREF1095_RS08335

9. 3-methyl-2-oxobutanoate hydroxymethyltransferase (MOHMT), EC 2.1.2.11
   3-methyl-2-oxobutanoate + H2O + 5,10-Methylenetetrahydrofolate -> 2-Dehydropantoate + 5,6,7,8-Tetrahydrofolate  (cytosol)
   Genes: HMPREF1095_RS08335

10. 2 dehydropantoate 2 reductase (DPRr), EC 1.1.1.169
   2-Dehydropantoate + H+ + NADPH <-> NADP+ + (R)-Pantoate  (cytosol)
   Genes: (HMPREF1095_RS28590 or WP_002569357.1) or (WP_002564967.1 or WP_002569857.1 or HMPREF1095_RS15905 or HMPREF1095_RS05940 or WP_002567846.1 or HMPREF1095_RS13775) or (WP_002567846.1 or HMPREF1095_RS13775 or WP_002569857.1 or HMPREF1095_RS05940 or HMPREF1095_RS15905 or WP_002564967.1)